RNA degradation - Bradyrhizobium sp. ORS 278
KEGG pathway bra03018
Organism: Bradyrhizobium sp. ORS 278 (Prokaryotes > Bacteria > Alphaproteobacteria > Bradyrhizobium)
Projected from a reference pathway through KEGG orthologs, so not all of it need apply to this organism.
Class: Genetic Information Processing > Folding, sorting and degradation

The correct processing, quality control and turnover of cellular RNA molecules are critical to many aspects in the expression of genetic information. In eukaryotes, two major pathways of mRNA decay exist and both pathways are initiated by poly(A) shortening of the mRNA. In the 5' to 3' pathway, this is followed by decapping which then permits the 5' to 3' exonucleolytic degradation of transcripts. In the 3' to 5' pathway, the exosome, a large multisubunit complex, plays a key role. The exosome exists in archaeal cells, too. In bacteria, endoribonuclease E, a key enzyme involved in RNA decay and processing, organizes a protein complex called degradosome. RNase E or R interacts with the phosphate-dependent exoribonuclease polynucleotide phosphorylase, DEAD-box helicases, and additional factors in the RNA-degrading complex.

Genes:
nudH (BRADO0422): (Di)nucleoside polyphosphate hydrolase (Invasion protein A)(Nudix family) [K08311; EC 3.6.1.-]
nudH (BRADO0423): (Di)nucleoside polyphosphate hydrolase (Invasion protein A)(Nudix family) [K08311; EC 3.6.1.-]
BRADO3511: putative ribonuclease E [K08300; EC 3.1.26.12]
eno (BRADO4094): Enolase (2-phosphoglycerate dehydratase) (2-phospho-D-glycerate hydro-lyase) [K01689; EC 4.2.1.11]
pnp (BRADO0057): Polyribonucleotide nucleotidyltransferase (Polynucleotide phosphorylase) (PNPase) [K00962; EC 2.7.7.8]
BRADO1030: Putative ATP-dependent RNA helicase with P-loop hydrolase domain (rhlE gene) [K11927; EC 5.6.2.7]
rnr (BRADO4509): ribonuclease R [K12573; EC 3.1.13.1]
BRADO3233: Putative DEAD-box cold-shock protein, ATP-independent RNA helicase [K05592; EC 5.6.2.7]
recQ (BRADO1125): ATP-dependent DNA helicase RecQ [K03654; EC 5.6.2.4]
rho (BRADO0197): Transcription termination factor Rho [K03628]
BRADO4169: Putative hydrolase of the metallo-beta-lactamase superfamily [K12574; EC 3.1.-.-]
dnaK (BRADO0164): Chaperone protein dnaK (Heat shock protein 70) (Heat shock 70 kDa protein) (HSP70) [K04043]
groL (BRADO2697): 60 kDa chaperonin (Protein Cpn60) (groEL protein) [K04077; EC 5.6.1.7]
groL (BRADO2892): 60 kDa chaperonin (Protein Cpn60) (groEL protein) [K04077; EC 5.6.1.7]
groEL (BRADO4344): 60 kDa chaperonin (Protein Cpn60) (groEL protein) [K04077; EC 5.6.1.7]
groEL (BRADO6115): 60 kDa chaperonin (Protein Cpn60) (groEL protein) [K04077; EC 5.6.1.7]
hfq (BRADO3855): Protein hfq (Nif-regulating factor) [K03666]
BRADO3341: putative Polyphosphate kinase (Polyphosphoric acid kinase) (ATP-polyphosphate phosphotransferase) Ppk [K00937; EC 2.7.4.1]
conserved hypothetical protein (BRADO4238): putative Polyphosphate kinase domain [K22468; EC 2.7.4.34]
BRADO5920: conserved hypothetical protein with a putative polyphosphate kinase domain [K22468; EC 2.7.4.34]
BRADO1968: putative poly(A) polymerase [K00970; EC 2.7.7.19]
